Valine, leucine, and isoleucine metabolism in Enterococcus faecalis TX1322
Subsystem of AGORA 1.03 Enterococcus faecalis TX1322, a genome-scale metabolic model of Enterococcus faecalis TX1322. It holds 19 reactions and 10 genes.

1. (S)-2-methylbutanoyl-CoA:enzyme N6-(dihydrolipoyl)lysine S-(2-methylbutanoyl)transferase
   2-methylbutanoyl-CoA(4-) + dihydrolipoamide <-> S-(2-Methylbutanoyl)-dihydrolipoamide + Coenzyme A  (cytosol)
   Genes: 525278.3.peg.448

2. 3-methylbutanoyl-CoA:enzyme N6-(dihydrolipoyl)lysine
   dihydrolipoamide + Isovaleryl-CoA <-> S-(2-Methylbutanoyl)-dihydrolipoamide + Coenzyme A  (cytosol)
   Genes: 525278.3.peg.448

3. LPAMMBT2
   2-Methyl-1-hydroxybutyl-TPP + lipoamide <-> S-(2-Methylbutanoyl)-dihydrolipoamide + Thiamine diphosphate  (cytosol)
   Genes: 525278.3.peg.445 and 525278.3.peg.446 and 525278.3.peg.447

4. Branched-chain alpha-keto acid dehydrogenase, E1 component, beta subunit (EC 1.2.4.4)
   3-methyl-2-oxobutanoate + proton + Thiamine diphosphate -> 2-Methyl-1-hydroxypropyl-TPP + carbon dioxide  (cytosol)
   Genes: 525278.3.peg.445 and 525278.3.peg.446 and 525278.3.peg.447

5. LPAMMPT
   2-Methyl-1-hydroxypropyl-TPP + lipoamide <-> S-(2-Methylpropanoyl)-dihydrolipoamide + Thiamine diphosphate  (cytosol)
   Genes: 525278.3.peg.445 and 525278.3.peg.446 and 525278.3.peg.447

6. 2-methylpropanoyl-coa[c]:enzyme N6-(dihydrolipoyl)lysine
   dihydrolipoamide + isobutyryl-CoA(4-) <-> S-(2-Methylpropanoyl)-dihydrolipoamide + Coenzyme A  (cytosol)
   Genes: 525278.3.peg.448

7. 3 methyl 2 oxopentanoate decarboxylase
   3-methyl-2-oxopentanoate + proton + Thiamine diphosphate -> 2-Methyl-1-hydroxybutyl-TPP + carbon dioxide  (cytosol)
   Genes: 525278.3.peg.445 and 525278.3.peg.446 and 525278.3.peg.447

8. 4-methyl-2-oxopentanoate decarboxylase
   4-methyl-2-oxopentanoate + proton + Thiamine diphosphate -> 3-Methyl-1-hydroxybutyl-TPP + carbon dioxide  (cytosol)
   Genes: 525278.3.peg.445 and 525278.3.peg.446 and 525278.3.peg.447

9. LPAMMBT
   3-Methyl-1-hydroxybutyl-TPP + lipoamide <-> S-(3-Methylbutanoyl)-dihydrolipoamide + Thiamine diphosphate  (cytosol)
   Genes: 525278.3.peg.445 and 525278.3.peg.446 and 525278.3.peg.447

10. pyruvatethiamin diphosphate acetaldehydetransferase
   proton + pyruvate + Thiamine diphosphate -> carbon dioxide + Hydroxy ethyl Thiamin diphosphate  (cytosol)
   Genes: (525278.3.peg.676 and 525278.3.peg.677) or 525278.3.peg.849

11. 2-Acetolactate pyruvate-lyase (carboxylating), EC 2.2.1.6
   (S)-2-Acetolactate + Thiamine diphosphate <-> Hydroxy ethyl Thiamin diphosphate + pyruvate  (cytosol)
   Genes: 525278.3.peg.849

12. Lipoamide synthase
   S-Acetyldihydrolipoamide + Thiamine diphosphate -> Hydroxy ethyl Thiamin diphosphate + lipoamide  (cytosol)
   Genes: 525278.3.peg.676 and 525278.3.peg.677

13. Isoleucine Transaminase, EC 2.6.1.42
   2-Oxoglutarate + L-isoleucine <-> 3-methyl-2-oxopentanoate + L-glutamate(1-)  (cytosol)
   Genes: 525278.3.peg.308

14. Leucine Transaminase, EC 2.6.1.42, 2.6.1.6, 2.6.1.67
   2-Oxoglutarate + L-leucine <-> 4-methyl-2-oxopentanoate + L-glutamate(1-)  (cytosol)
   Genes: 525278.3.peg.308

15. Valine Transaminase, EC 2.6.1.42, 2.6.1.6
   2-Oxoglutarate + L-valine <-> 3-methyl-2-oxobutanoate + L-glutamate(1-)  (cytosol)
   Genes: 525278.3.peg.308

16. 2-Methylacetyl-CoA thiolase, EC 2.3.1.16, 2.3.1.9
   2-methylacetoacetyl-CoA(4-) + Coenzyme A -> Acetyl-CoA + Propanoyl-CoA  (cytosol)
   Genes: 525278.3.peg.664

17. methylmalonate-semialdehyde dehydrogenase, EC 1.2.1.27
   2-methyl-3-oxopropanoate + Coenzyme A + Nicotinamide adenine dinucleotide -> carbon dioxide + Nicotinamide adenine dinucleotide - reduced + Propanoyl-CoA  (cytosol)
   Genes: 525278.3.peg.1337

18. methylmalonate-semialdehyde dehydrogenase (malonic semialdehyde), EC 1.2.1, 1.2.1.18, 1.2.1.27
   Coenzyme A + 3-oxopropanoate + Nicotinamide adenine dinucleotide -> Acetyl-CoA + carbon dioxide + Nicotinamide adenine dinucleotide - reduced  (cytosol)
   Genes: 525278.3.peg.1337

19. 2-Oxo-4-methyl-3-carboxypentanoate decarboxylation, EC 1.1.1.85
   3-Carboxy-4-methyl-2-oxopentanoate + proton -> 4-methyl-2-oxopentanoate + carbon dioxide  (cytosol)

Genes: 525278.3.peg.448, 525278.3.peg.445, 525278.3.peg.446, 525278.3.peg.447, 525278.3.peg.676, 525278.3.peg.677, 525278.3.peg.849, 525278.3.peg.308, 525278.3.peg.664, 525278.3.peg.1337